AGORA2 Ruminococcaceae nov ERR1022452: Starch and sucrose metabolism
Organism: Ruminococcaceae nov ERR1022452
11 reactions and 11 genes.

1. Amylomaltase (maltotriose), EC 2.4.1.25
   Maltose + maltotriose => D-glucose + Maltotetraose  (cytosol)
   Genes: ERR1022452.contigs.RAST.CDS.2629

2. beta-glucosidase (methyl-alpha-D-glucoside), EC 3.2.1.21
   H2O + alpha-Methyl-D-glucoside <=> D-glucose + methanol  (cytosol)
   Genes: ERR1022452.contigs.RAST.CDS.974 or ERR1022452.contigs.RAST.CDS.1965 or ERR1022452.contigs.RAST.CDS.1534 or ERR1022452.contigs.RAST.CDS.125

3. beta-glucosidase, EC 3.2.1.21
   H2O + beta-Methylglucoside <=> D-glucose + methanol  (cytosol)
   Genes: ERR1022452.contigs.RAST.CDS.1965 or ERR1022452.contigs.RAST.CDS.974 or ERR1022452.contigs.RAST.CDS.1534 or ERR1022452.contigs.RAST.CDS.125

4. Amylomaltase (maltotetraose), EC 2.4.1.25
   Maltose + Maltotetraose => D-glucose + maltopentaose  (cytosol)
   Genes: ERR1022452.contigs.RAST.CDS.2629

5. Amylomaltase (maltopentaose), EC 2.4.1.25
   Maltose + maltopentaose => D-glucose + Maltohexaose  (cytosol)
   Genes: ERR1022452.contigs.RAST.CDS.2629

6. Amylomaltase (maltohexaose), EC 2.4.1.25
   Maltose + Maltohexaose => D-glucose + maltoheptaose  (cytosol)
   Genes: ERR1022452.contigs.RAST.CDS.2629

7. 1,4-beta-D-Glucan glucohydrolase, EC 3.2.1.21
   cellobiose + H2O => 2 D-glucose  (cytosol)
   Genes: ERR1022452.contigs.RAST.CDS.1965 or ERR1022452.contigs.RAST.CDS.974 or ERR1022452.contigs.RAST.CDS.1534 or ERR1022452.contigs.RAST.CDS.125

8. beta-fructofuranosidase, EC 3.2.1.26
   H2O + Sucrose 6-phosphate => D-Fructose + D-Glucose 6-phosphate  (cytosol)
   Genes: ERR1022452.contigs.RAST.CDS.1836

9. glycogen synthase (ADPGlc), EC 2.4.1.21
   ADP alpha-D-glucoside(2-) => ADP + Glycogen + H+  (cytosol)
   Genes: ERR1022452.contigs.RAST.CDS.3050 or ERR1022452.contigs.RAST.CDS.816

10. glycogen phosphorylase
   Glycogen + phosphate => D-Glucose 1-phosphate  (cytosol)
   Genes: ERR1022452.contigs.RAST.CDS.2853 or ERR1022452.contigs.RAST.CDS.1006

11. Alpha-Glucosidase, EC 3.2.1.20
   H2O + Maltose => 2 D-glucose  (cytosol)
   Genes: ERR1022452.contigs.RAST.CDS.1837